C3M06 (sirno/niche_expansion_data): Polyprenyl Metabolism
Organism: an organism or community that the file does not name
3 reactions and 2 genes.
The model file names no subsystems; reactions are grouped by the subsystem or pathway that their identifiers have in BiGG, VMH, KEGG or MetaCyc, so a group may be only a fragment of its pathway.

reaction | equation | compartment | EC | gene rule | PMID
DPPS: Decaprenyl synthase | Farnesyl diphosphate + 7 Isopentenyl diphosphate -> 7 Diphosphate + All trans Decaprenyl diphosphate | cytosol | 2.5.1.91 | SEED_fig_6666666_289278_peg_1807 | -
UDPDPS: Undecaprenyl-diphosphate synthase | Isopentenyl diphosphate + All trans Decaprenyl diphosphate -> Diphosphate + Undecaprenyl diphosphate | cytosol | - | SEED_fig_6666666_289278_peg_1807 | -
MECDPDH: 2C-methyl-D-erythritol 2,4 cyclodiphosphate dehydratase | 2-C-methyl-D-erythritol 2,4-cyclodiphosphate + H+ -> 1-hydroxy-2-methyl-2-(E)-butenyl 4-diphosphate + H2O | cytosol | - | SEED_fig_6666666_289278_peg_1670 | -